paer (cdanielmachado/carveme): Folate biosynthesis
Organism: Pseudomonas aeruginosa PAO1
3 reactions and 2 genes.
The model file names no subsystems; reactions are grouped by the subsystem or pathway that their identifiers have in BiGG, VMH, KEGG or MetaCyc, so a group may be only a fragment of its pathway.

1. Dihydroneopterin aldolase
   Dihydroneopterin => Glycolaldehyde + 2 Amino 4 hydroxy 6 hydroxymethyl 7 8 dihydropteridine  (cytosol)

2. Dihydropteroate synthase
   4-Aminobenzoate + 2 Amino 4 hydroxy 6 hydroxymethyl 7 8 dihydropteridine => Dihydropteroate + H2O  (cytosol)
   Genes: folP [PA4750]

3. PABB, EC 2.6.1.85
   Chorismate + Ammonium => 4-amino-4-deoxychorismate + H2O  (cytosol)
   Genes: pabB [PA1758]